# Biosynthesis of secondary metabolites - Lolium perenne (perennial ryegrass) (part 3 of 6)
KEGG pathway lper01110
Organism: Lolium perenne (perennial ryegrass) (Eukaryotes > Plants > Monocots > Grass family)
The steps and any description are KEGG's general ones. This genome's genes are matched to them by orthology.

[Melatonin biosynthesis, plants, tryptophan => serotonin => melatonin (module M00936, complete in this genome)]
Step 3: Serotonin <=> N-Acetylserotonin. Acetyl-CoA + Serotonin <=> CoA + N-Acetylserotonin (R02911, EC 2.3.1.87). Catalysed by aralkylamine N-acetyltransferase: 127313597, 127318898.
Step 4: N-Acetylserotonin <=> Melatonin. S-Adenosyl-L-methionine + N-Acetylserotonin <=> S-Adenosyl-L-homocysteine + Melatonin (R03130, EC 2.1.1.4). Catalysed by caffeic acid 3-O-methyltransferase / acetylserotonin O-methyltransferase / flavone 3'-O-methyltransferase: 127314881; acetylserotonin O-methyltransferase, plant: 127327476, 127336650.

[Lutein biosynthesis, plants, lycopene => lutein (module M01040, complete in this genome)]
Step 1: Lycopene <=> delta-Carotene (R06963, EC 5.5.1.18). Catalysed by lycopene epsilon-cyclase: 127342743.
Step 2: delta-Carotene <=> alpha-Carotene (R06962, EC 5.5.1.19). Catalysed by lycopene beta-cyclase: 127308206.
Step 3: alpha-Carotene <=> Zeinoxanthin. alpha-Carotene + 2 Reduced ferredoxin + H+ + Oxygen <=> Zeinoxanthin + 2 Oxidized ferredoxin + H2O (R07530, EC 1.14.15.24, 1.14.-.-). Catalysed by beta-carotene 3-hydroxylase: 127297279, 127336447; beta-ring hydroxylase: 127305335.
Step 4: Zeinoxanthin <=> Lutein. Zeinoxanthin + [Reduced NADPH---hemoprotein reductase] + Oxygen <=> Lutein + [Oxidized NADPH---hemoprotein reductase] + H2O (R07531, EC 1.14.14.158). Catalysed by carotenoid epsilon hydroxylase: 127308289.

[Xanthophyll cycle (module M01046, complete in this genome)]
Step 1: Violaxanthin <=> Antheraxanthin. Violaxanthin + Ascorbate <=> Antheraxanthin + Dehydroascorbate + H2O (R07178, EC 1.23.5.1). Catalysed by violaxanthin de-epoxidase: 127334333.
Step 2: Antheraxanthin <=> Zeaxanthin. Antheraxanthin + Ascorbate <=> Zeaxanthin + Dehydroascorbate + H2O (R07179, EC 1.23.5.1). Catalysed by violaxanthin de-epoxidase: 127334333.
Step 3: Zeaxanthin <=> Antheraxanthin. Zeaxanthin + 2 Reduced ferredoxin + 2 H+ + Oxygen <=> Antheraxanthin + 2 Oxidized ferredoxin + H2O (R06946, EC 1.14.15.21). Catalysed by zeaxanthin epoxidase: 127335048.
Step 4: Antheraxanthin <=> Violaxanthin. Antheraxanthin + 2 Reduced ferredoxin + 2 H+ + Oxygen <=> Violaxanthin + 2 Oxidized ferredoxin + H2O (R06947, EC 1.14.15.21). Catalysed by zeaxanthin epoxidase: 127335048.

[Zeaxanthin biosynthesis, lycopene => beta-carotene => zeaxanthin (module M01045, complete in this genome)]
Step 1: Lycopene <=> gamma-Carotene (R05341, EC 5.5.1.19). Catalysed by lycopene beta-cyclase: 127308206.
Step 2: gamma-Carotene <=> beta-Carotene (R03824, EC 5.5.1.19). Catalysed by lycopene beta-cyclase: 127308206.
Step 3: beta-Carotene <=> beta-Cryptoxanthin. beta-Carotene + 2 Reduced ferredoxin + H+ + Oxygen <=> beta-Cryptoxanthin + 2 Oxidized ferredoxin + H2O (R07558, EC 1.14.15.24, 1.14.-.-). Catalysed by beta-carotene 3-hydroxylase: 127297279, 127336447; beta-ring hydroxylase: 127305335.
Step 4: beta-Cryptoxanthin <=> Zeaxanthin. beta-Cryptoxanthin + 2 Reduced ferredoxin + H+ + Oxygen <=> Zeaxanthin + 2 Oxidized ferredoxin + H2O (R07559, EC 1.14.15.24, 1.14.-.-). Catalysed by beta-carotene 3-hydroxylase: 127297279, 127336447; beta-ring hydroxylase: 127305335.

[Ethylene biosynthesis, methionine => ethylene (module M00368, complete in this genome)]
Step 1: L-Methionine <=> S-Adenosyl-L-methionine. Reaction R00177 (127327031, 127327149, 127342606), as in step 1 of module M00953.
Step 2: S-Adenosyl-L-methionine <=> 1-Aminocyclopropane-1-carboxylate. S-Adenosyl-L-methionine <=> 1-Aminocyclopropane-1-carboxylate + 5'-Methylthioadenosine (R00179, EC 4.4.1.14). Catalysed by 1-aminocyclopropane-1-carboxylate synthase: 127293061, 127331915, 127341503; 1-aminocyclopropane-1-carboxylate synthase 1/2/6: 127336444.
Step 3: 1-Aminocyclopropane-1-carboxylate <=> Ethylene. 1-Aminocyclopropane-1-carboxylate + Ascorbate + Oxygen <=> Ethylene + Cyanide ion + Dehydroascorbate + CO2 + 2 H2O (R07214, EC 1.14.17.4). Catalysed by aminocyclopropanecarboxylate oxidase: 127294807, 127301787, 127301789, 127306000, 127306001, 127313274, 127342740, 127348096, 127348103.

[C10-C20 isoprenoid biosynthesis, bacteria (module M00364, complete in this genome)]
Step 1: Dimethylallyl diphosphate + Isopentenyl diphosphate <=> Geranyl diphosphate. Dimethylallyl diphosphate + Isopentenyl diphosphate <=> Diphosphate + Geranyl diphosphate (R01658, EC 2.5.1.1). Catalysed by farnesyl diphosphate synthase: 127327387, 127336826, 127343457, 127343458, 127343515; geranylgeranyl diphosphate synthase, type II: 127293372, 127297412, 127306732, 127321581, 127332896, 127344630; geranyl diphosphate synthase: 127302289, 127312155, 127314604.
Step 2: Geranyl diphosphate + Isopentenyl diphosphate <=> trans,trans-Farnesyl diphosphate. Geranyl diphosphate + Isopentenyl diphosphate <=> Diphosphate + trans,trans-Farnesyl diphosphate (R02003, EC 2.5.1.10). Catalysed by farnesyl diphosphate synthase: 127327387, 127336826, 127343457, 127343458, 127343515; geranylgeranyl diphosphate synthase, type II: 127293372, 127297412, 127306732, 127321581, 127332896, 127344630.
Step 3: trans,trans-Farnesyl diphosphate + Isopentenyl diphosphate <=> Geranylgeranyl diphosphate. trans,trans-Farnesyl diphosphate + Isopentenyl diphosphate <=> Diphosphate + Geranylgeranyl diphosphate (R02061, EC 2.5.1.29). Catalysed by geranylgeranyl diphosphate synthase, type II: 127293372, 127297412, 127306732, 127321581, 127332896, 127344630.

[Tyrosine biosynthesis, chorismate => arogenate => tyrosine (module M00040, complete in this genome)]
Step 1: Chorismate <=> Prephenate (R01715, EC 5.4.99.5). Catalysed by chorismate mutase: 127308092, 127318576, 127343705, 139833119.
Step 2: Prephenate <=> L-Arogenate. Oxaloacetate + L-Arogenate <=> L-Aspartate + Prephenate (R01731, EC 2.6.1.78). Catalysed by bifunctional aspartate aminotransferase and glutamate/aspartate-prephenate aminotransferase: 127323909.
Step 3: L-Arogenate <=> L-Tyrosine. L-Arogenate + NADP+ <=> L-Tyrosine + CO2 + NADPH + H+ (R00733, EC 1.3.1.78). Catalysed by arogenate dehydrogenase (NADP+), plant: 127312659, 127312663, 127313968, 127331996.

[Flavonoid biosynthesis, naringenin => pelargonidin (module M00138, complete in this genome)]
Step 1: Naringenin <=> Dihydrokaempferol. Naringenin + 2-Oxoglutarate + Oxygen <=> Dihydrokaempferol + Succinate + CO2 (R02444, EC 1.14.11.9). Catalysed by naringenin 3-dioxygenase: 127336783.
Step 2: Dihydrokaempferol <=> cis-3,4-Leucopelargonidin. cis-3,4-Leucopelargonidin + NADP+ <=> Dihydrokaempferol + NADPH + H+ (R03123, EC 1.1.1.219). Catalysed by bifunctional dihydroflavonol 4-reductase/flavanone 4-reductase: 127343060.
Step 3: cis-3,4-Leucopelargonidin <=> Pelargonidin. cis-3,4-Leucopelargonidin + 2-Oxoglutarate + Oxygen <=> Pelargonidin + Succinate + CO2 + 2 H2O (R04276, EC 1.14.20.4). Catalysed by anthocyanidin synthase: 127311674.

[Cysteine biosynthesis, serine => cysteine (module M00021, complete in this genome)]
Step 1: L-Serine <=> O-Acetyl-L-serine. L-Serine + Acetyl-CoA <=> O-Acetyl-L-serine + CoA (R00586, EC 2.3.1.30). Catalysed by serine O-acetyltransferase: 127297107, 127297164, 127317042, 127325883, 127343630.
Step 2: O-Acetyl-L-serine + Hydrogen sulfide <=> L-Cysteine. O-Acetyl-L-serine + Hydrogen sulfide <=> L-Cysteine + Acetate (R00897, EC 2.5.1.47). Catalysed by cysteine synthase: 127296483, 127298498, 127300823, 127307787, 127311269, 127313204, 127334818, 127341429; L-3-cyanoalanine synthase/ cysteine synthase: 127297363, 127300391.

[Plastoquinone biosynthesis, homogentisate + solanesyl-PP => plastoquinol (module M00933, complete in this genome)]
Step 1: Homogentisate + all-trans-Nonaprenyl diphosphate <=> 2-Methyl-6-solanyl-1,4-benzoquinol. Homogentisate + all-trans-Nonaprenyl diphosphate <=> 2-Methyl-6-solanyl-1,4-benzoquinol + Diphosphate + CO2 (R08782, EC 2.5.1.117). Catalysed by homogentisate solanesyltransferase: 127324533.
Step 2: 2-Methyl-6-solanyl-1,4-benzoquinol <=> Plastoquinol-9. S-Adenosyl-L-methionine + 2-Methyl-6-solanyl-1,4-benzoquinol <=> S-Adenosyl-L-homocysteine + Plastoquinol-9 (R10709, EC 2.1.1.295). Catalysed by MPBQ/MSBQ methyltransferase: 127298576, 127321998, 127341353, 127341354.

[Siroheme biosynthesis, glutamyl-tRNA => siroheme (module M00846, partly present)]
Step 1: L-Glutamyl-tRNA(Glu) <=> (S)-4-Amino-5-oxopentanoate. Reaction R04109 (127302810, 127302821, 127344207), as in step 2 of module M00121.
Step 2: (S)-4-Amino-5-oxopentanoate <=> 5-Aminolevulinate. Reaction R02272 (127316602), as in step 3 of module M00121.
Step 3: 5-Aminolevulinate <=> Porphobilinogen. Reaction R00036 (127308430, 127312576), as in step 4 of module M00121.
Step 4: Porphobilinogen <=> Hydroxymethylbilane. Reaction R00084 (127307950), as in step 5 of module M00121.
Step 5: Hydroxymethylbilane <=> Uroporphyrinogen III. Reaction R03165 (127297015), as in step 6 of module M00121.
Step 6: Uroporphyrinogen III <=> Precorrin 2. 2 S-Adenosyl-L-methionine + Uroporphyrinogen III <=> 2 S-Adenosyl-L-homocysteine + Precorrin 2 (R03194, EC 2.1.1.107). Catalysed by uroporphyrin-III C-methyltransferase: 127343041.
Step 7: Precorrin 2 <=> Sirohydrochlorin. Reaction R03947. No gene is listed for this step.
Step 8: Sirohydrochlorin <=> Siroheme. Siroheme + 2 H+ <=> Fe2+ + Sirohydrochlorin (R02864, EC 4.99.1.4). Catalysed by sirohydrochlorin ferrochelatase: 127307554, 127313441.

[Castasterone biosynthesis, plants, campesterol => castasterone (module M00371, partly present)]
Step 1: Campesterol <=> 22alpha-Hydroxy-campesterol. Campesterol + Oxygen + [Reduced NADPH---hemoprotein reductase] <=> 22alpha-Hydroxy-campesterol + [Oxidized NADPH---hemoprotein reductase] + H2O (R07445, EC 1.14.14.178). Catalysed by steroid 22S-hydroxylase: 127296297; steroid 22S-hydroxylase: 127335210.
Step 2: 22alpha-Hydroxy-campesterol <=> (22S)-22-Hydroxycampest-4-en-3-one. 22alpha-Hydroxy-campesterol + [Reduced NADPH---hemoprotein reductase] + Oxygen <=> (22S)-22-Hydroxycampest-4-en-3-one + [Oxidized NADPH---hemoprotein reductase] + 2 H2O (R07446, EC 1.14.19.79). Catalysed by 3beta,22alpha-dihydroxysteroid 3-dehydrogenase: 127302648.
Step 3: (22S)-22-Hydroxycampest-4-en-3-one <=> 22alpha-Hydroxy-5alpha-campestan-3-one. (22S)-22-Hydroxycampest-4-en-3-one + NADPH + H+ <=> 22alpha-Hydroxy-5alpha-campestan-3-one + NADP+ (R07447, EC 1.3.1.22). Catalysed by steroid 5-alpha-reductase: 127344432, 127344763.
Step 4: 22alpha-Hydroxy-5alpha-campestan-3-one <=> 3-Dehydro-6-deoxoteasterone. Reaction R07791. No gene is listed for this step.
Step 5: 3-Dehydro-6-deoxoteasterone => 6-Deoxotyphasterol. Reaction R07473. No gene is listed for this step.
Step 6: 6-Deoxotyphasterol <=> 6-Deoxocastasterone. 6-Deoxotyphasterol + NADPH + H+ + Oxygen <=> 6-Deoxocastasterone + NADP+ + H2O (R07474, EC 1.14.-.-). Catalysed by typhasterol/6-deoxotyphasterol 2alpha-hydroxylase: 127298544, 127301408, 127301410, 127301411, 127306256, 127311275, 127317744, 127342927.
Step 7: 6-Deoxocastasterone <=> 6alpha-Hydroxycastasterone. 6-Deoxocastasterone + Oxygen + [Reduced NADPH---hemoprotein reductase] <=> 6alpha-Hydroxycastasterone + H2O + [Oxidized NADPH---hemoprotein reductase] (R07450, EC 1.14.14.179). Catalysed by brassinosteroid 6-oxygenase: 127333421.
Step 8: 6alpha-Hydroxycastasterone <=> Castasterone. 6alpha-Hydroxycastasterone + Oxygen + [Reduced NADPH---hemoprotein reductase] <=> Castasterone + 2 H2O + [Oxidized NADPH---hemoprotein reductase] (R07451, EC 1.14.14.179). Catalysed by brassinosteroid 6-oxygenase: 127333421.

[Ornithine-ammonia cycle (module M00978, partly present)]
Step 1: Ammonia <=> L-Glutamine. ATP + L-Glutamate + Ammonia <=> ADP + Orthophosphate + L-Glutamine (R00253, EC 6.3.1.2). Catalysed by glutamine synthetase: 127293176, 127296440, 127296441, 127306219, 127336811.
Step 2: L-Glutamine <=> Carbamoyl phosphate. 2 ATP + L-Glutamine + HCO3- + H2O <=> 2 ADP + Orthophosphate + L-Glutamate + Carbamoyl phosphate (R00575, EC 6.3.5.5). Catalysed by carbamoyl-phosphate synthase large subunit: 127342687; carbamoyl-phosphate synthase small subunit: 127300202.
Step 3: Carbamoyl phosphate <=> L-Citrulline. Carbamoyl phosphate + L-Ornithine <=> Orthophosphate + L-Citrulline (R01398, EC 2.1.3.3). Catalysed by ornithine carbamoyltransferase: 127306507.
Step 4: L-Citrulline <=> N-(L-Arginino)succinate. ATP + L-Citrulline + L-Aspartate <=> AMP + Diphosphate + N-(L-Arginino)succinate (R01954, EC 6.3.4.5). Catalysed by argininosuccinate synthase: 127315584.
Step 5: N-(L-Arginino)succinate <=> L-Arginine. N-(L-Arginino)succinate <=> Fumarate + L-Arginine (R01086, EC 4.3.2.1). Catalysed by argininosuccinate lyase: 127295642, 127302424.
Step 6: L-Arginine <=> CO2 + Ammonia. Reaction R13308. No gene is listed for this step.

[Pantothenate biosynthesis, valine/L-aspartate => pantothenate (module M00119, partly present)]
Step 1: L-Valine <=> 3-Methyl-2-oxobutanoic acid. Reaction R01214 (127296318, 127299051, 127308473, 127321801, 127335970), as in step 5 of module M00019.
Step 2: 3-Methyl-2-oxobutanoic acid <=> 2-Dehydropantoate. 5,10-Methylenetetrahydrofolate + 3-Methyl-2-oxobutanoic acid + H2O <=> Tetrahydrofolate + 2-Dehydropantoate (R01226, EC 2.1.2.11). Catalysed by 3-methyl-2-oxobutanoate hydroxymethyltransferase: 127341963.
Step 3: 2-Dehydropantoate <=> (R)-Pantoate. Reaction R02472. No gene is listed for this step.
Step 4: New starting compound: L-Aspartate <=> beta-Alanine. L-Aspartate <=> beta-Alanine + CO2 (R00489, EC 4.1.1.15). Catalysed by glutamate decarboxylase: 127293122, 127296263, 127318415, 127330464.
Step 5: (R)-Pantoate + beta-Alanine <=> Pantothenate. ATP + (R)-Pantoate + beta-Alanine <=> AMP + Diphosphate + Pantothenate (R02473, EC 6.3.2.1). Catalysed by pantoate--beta-alanine ligase: 127295603, 127323541.

[Trehalose biosynthesis, D-glucose-1P => trehalose (module M00565, partly present)]
Step 1: D-Glucose 1-phosphate <=> ADP-glucose. ATP + D-Glucose 1-phosphate <=> Diphosphate + ADP-glucose (R00948, EC 2.7.7.27). Catalysed by glucose-1-phosphate adenylyltransferase: 127292976, 127300597, 127300945, 127327761.
Step 2: ADP-glucose <=> Amylose. ADP-glucose + Amylose <=> ADP + Amylose (R02421, EC 2.4.1.21, 2.4.1.242). Catalysed by starch synthase: 127304502, 127306106, 127311211, 127314619, 127317557, 127325816, 127336020; granule-bound starch synthase: 127311452, 127331600.
Step 3: Amylose <=> Starch (R02110, EC 2.4.1.18). Catalysed by 1,4-alpha-glucan branching enzyme: 127313388, 127313737, 127319514, 127334697.
Step 4: Starch <=> Maltodextrin. Starch + n H2O <=> (n+1) Maltodextrin (R11261, EC 3.2.1.68). Catalysed by isoamylase: 127301936, 127315428, 127316750.
Step 5: Maltodextrin <=> 1-alpha-D-[(1->4)-alpha-D-Glucosyl](n-1)-alpha-D-glucopyranoside. Reaction R01824. No gene is listed for this step.
Step 6: 1-alpha-D-[(1->4)-alpha-D-Glucosyl](n-1)-alpha-D-glucopyranoside <=> alpha,alpha-Trehalose. Reaction R11256. No gene is listed for this step.

[Phenylalanine biosynthesis, chorismate => phenylpyruvate => phenylalanine (module M00024, partly present)]
Step 1: Chorismate <=> Prephenate. Reaction R01715 (127308092, 127318576, 127343705, 139833119), as in step 1 of module M00040.
Step 2: Prephenate <=> Phenylpyruvate. Prephenate <=> Phenylpyruvate + H2O + CO2 (R01373, EC 4.2.1.51, 4.2.1.91). Catalysed by arogenate/prephenate dehydratase: 127295871, 127303047, 127306838, 127331265, 127331327, 127334681, 127334683, 127334686.
Step 3: Phenylpyruvate <=> L-Phenylalanine. L-Phenylalanine + 2-Oxoglutarate <=> Phenylpyruvate + L-Glutamate (R00694, EC 2.6.1.1, 2.6.1.5, 2.6.1.9). Catalysed by aspartate aminotransferase, chloroplastic: 127305154; tyrosine aminotransferase: 127295420, 127305733, 127313798, 127317529; histidinol-phosphate aminotransferase: 127306471; aspartate aminotransferase, cytoplasmic: 127343967; aspartate aminotransferase, mitochondrial: 127314098, 127321011; bifunctional aspartate aminotransferase and glutamate/aspartate-prephenate aminotransferase: 127323909.

[Flavanone biosynthesis, p-coumaroyl-CoA => liquiritigenin (module M00940, partly present)]
Step 1: p-Coumaroyl-CoA <=> Isoliquiritigenin. p-Coumaroyl-CoA + 3 Malonyl-CoA + NADPH + H+ <=> Isoliquiritigenin + 4 CoA + 3 CO2 + NADP+ + H2O (R06568, EC 2.3.1.170). Catalysed by chalcone synthase: 127292658, 127292660, 127292662, 127292664, 127294961.
Step 2: Isoliquiritigenin <=> Liquiritigenin (R06556, EC 5.5.1.6). Catalysed by chalcone isomerase: 127292143, 127300065.

[Further reactions]
* trans,trans-Farnesyl diphosphate <=> Presqualene diphosphate. 2 trans,trans-Farnesyl diphosphate <=> Diphosphate + Presqualene diphosphate (R00702, EC 2.5.1.21). Catalysed by farnesyl-diphosphate farnesyltransferase: 127292296, 127292298.
* Presqualene diphosphate <=> Squalene. Presqualene diphosphate + NADPH + H+ <=> Diphosphate + Squalene + NADP+ (R02872, EC 2.5.1.21). Catalysed by farnesyl-diphosphate farnesyltransferase: 127292296, 127292298.
* Squalene <=> (S)-2,3-Epoxysqualene. Squalene + Oxygen + [Reduced NADPH---hemoprotein reductase] <=> (S)-2,3-Epoxysqualene + [Oxidized NADPH---hemoprotein reductase] + H2O (R02874, EC 1.14.14.17). Catalysed by squalene monooxygenase: 127296319.
* Lanosterol <=> 4,4-Dimethyl-5alpha-cholesta-8,14,24-trien-3beta-ol. Lanosterol + 3 [Reduced NADPH---hemoprotein reductase] + 3 Oxygen <=> 4,4-Dimethyl-5alpha-cholesta-8,14,24-trien-3beta-ol + Formate + 3 [Oxidized NADPH---hemoprotein reductase] + 4 H2O (R05640, EC 1.14.14.154). Catalysed by sterol 14alpha-demethylase: 127294404, 127295438, 127299218, 127306063, 127306159, 127313503, 127314227, 127317243, 127329577, 127329907, 127330913, 127331249, 127333022, 127334440, 127335184, 127336786, 127344539, 127349289, 139830038, 139833416, 139835750.
* 4,4-Dimethyl-5alpha-cholesta-8,14,24-trien-3beta-ol <=> 14-Demethyllanosterol. 14-Demethyllanosterol + NADP+ <=> 4,4-Dimethyl-5alpha-cholesta-8,14,24-trien-3beta-ol + NADPH + H+ (R05639, EC 1.3.1.70). Catalysed by Delta14-sterol reductase: 127299065.
* Zymosterol <=> Fecosterol. S-Adenosyl-L-methionine + Zymosterol <=> S-Adenosyl-L-homocysteine + Fecosterol (R04427, EC 2.1.1.41). Catalysed by sterol 24-C-methyltransferase: 127292258, 127323344.
* Isopentenyl phosphate <=> Isopentenyl diphosphate. ATP + Isopentenyl phosphate <=> ADP + Isopentenyl diphosphate (R10093, EC 2.7.4.26). Catalysed by isopentenyl phosphate kinase: 127339871, 127343703.
* (+)-Pinoresinol <=> Lariciresinol. Lariciresinol + NADP+ <=> (+)-Pinoresinol + NADPH + H+ (R10225, EC 1.23.1.1). Catalysed by pinoresinol/lariciresinol reductase: 127331363, 127343531.
* Lariciresinol <=> Secoisolariciresinol. Secoisolariciresinol + NADP+ <=> Lariciresinol + NADPH + H+ (R10226, EC 1.23.1.2). Catalysed by pinoresinol/lariciresinol reductase: 127331363, 127343531.
* 4-Hydroxybenzoate + all-trans-Polyprenyl diphosphate <=> 4-Hydroxy-3-polyprenylbenzoate. all-trans-Polyprenyl diphosphate + 4-Hydroxybenzoate <=> 4-Hydroxy-3-polyprenylbenzoate + Diphosphate (R05000, EC 2.5.1.39). Catalysed by 4-hydroxybenzoate polyprenyltransferase: 127313956, 127313958, 127313965, 127313966, 127319155, 127327934, 127340764, 139829929.
* 2-Methoxy-6-all-trans-polyprenyl-1,4-benzoquinol <=> 5-Methoxy-2-methyl-3-(all-trans-polyprenyl)benzene-1,4-diol. S-Adenosyl-L-methionine + 2-Methoxy-6-all-trans-polyprenyl-1,4-benzoquinol <=> S-Adenosyl-L-homocysteine + 5-Methoxy-2-methyl-3-(all-trans-polyprenyl)benzene-1,4-diol (R09737, EC 2.1.1.201). Catalysed by 2-methoxy-6-polyprenyl-1,4-benzoquinol methylase: 127346129.
* Indoleglycerol phosphate <=> Indole. Indoleglycerol phosphate <=> Indole + D-Glyceraldehyde 3-phosphate (R02340, EC 4.1.2.8, 4.2.1.20). Catalysed by tryptophan synthase alpha chain: 127292391, 127322081; tryptophan synthase beta chain: 127314449; tryptophan synthase beta chain: 127312742; indole-3-glycerol-phosphate lyase: 127292386, 127292387, 127292388, 127292389, 127292390, 127314834, 127348350.
* Indolin-2-one <=> 3-Hydroxyindolin-2-one. Indolin-2-one + [Reduced NADPH---hemoprotein reductase] + Oxygen <=> 3-Hydroxyindolin-2-one + [Oxidized NADPH---hemoprotein reductase] + H2O (R07421, EC 1.14.14.157). Catalysed by indolin-2-one monooxygenase: 127336134.
* DIBOA <=> DIBOA-glucoside. UDP-glucose + DIBOA <=> UDP + DIBOA-glucoside (R07426, EC 2.4.1.202). Catalysed by UDP-glucosyltransferase BX8/BX9: 127292054, 127318637, 127327390, 127330662.
* Canthaxanthin <=> Phoenicoxanthin. Canthaxanthin + 2 Reduced ferredoxin + H+ + Oxygen <=> Phoenicoxanthin + 2 Oxidized ferredoxin + H2O (R07568, EC 1.14.15.24). Catalysed by beta-carotene 3-hydroxylase: 127297279, 127336447.
* Phoenicoxanthin <=> Astaxanthin. Phoenicoxanthin + 2 Reduced ferredoxin + H+ + Oxygen <=> Astaxanthin + 2 Oxidized ferredoxin + H2O (R07572, EC 1.14.15.24). Catalysed by beta-carotene 3-hydroxylase: 127297279, 127336447.
* L-Arogenate <=> L-Phenylalanine. L-Arogenate <=> L-Phenylalanine + H2O + CO2 (R00691, EC 4.2.1.51, 4.2.1.91). Catalysed by arogenate/prephenate dehydratase: 127295871, 127303047, 127306838, 127331265, 127331327, 127334681, 127334683, 127334686.
* L-Glutamate + L-Cysteine => gamma-L-Glutamyl-L-cysteine. ATP + L-Glutamate + L-Cysteine <=> ADP + Orthophosphate + gamma-L-Glutamyl-L-cysteine (R00894, EC 6.3.2.2). Catalysed by glutamate---cysteine ligase: 127297539, 127297541, 127345247.
* beta-Sitosterol <=> Stigmasterol. beta-Sitosterol + NADPH + H+ + Oxygen <=> Stigmasterol + NADP+ + 2 H2O (R07489, EC 1.14.19.41). Catalysed by sterol 22-desaturase: 127294839, 127296147, 127296148, 127321331, 127323133.
* 24-Methylenecholesterol <=> 24-epi-Campesterol. 24-Methylenecholesterol + NADPH + H+ <=> 24-epi-Campesterol + NADP+ (R11096, EC 1.3.1.-). Catalysed by Delta24-sterol reductase: 127314306.
* 24-epi-Campesterol <=> Brassicasterol. 24-epi-Campesterol + NADPH + H+ + Oxygen <=> Brassicasterol + NADP+ + 2 H2O (R11097, EC 1.14.19.41). Catalysed by sterol 22-desaturase: 127294839, 127296147, 127296148, 127321331, 127323133.
* Campest-4-en-3-one <=> 5alpha-Campestan-3-one. Campest-4-en-3-one + NADPH + H+ <=> 5alpha-Campestan-3-one + NADP+ (R07429, EC 1.3.1.22). Catalysed by steroid 5-alpha-reductase: 127344432, 127344763.
* Campestanol <=> 6-Deoxocathasterone. Campestanol + Oxygen + [Reduced NADPH---hemoprotein reductase] <=> 6-Deoxocathasterone + [Oxidized NADPH---hemoprotein reductase] + H2O (R07454, EC 1.14.14.178). Catalysed by steroid 22S-hydroxylase: 127296297; steroid 22S-hydroxylase: 127335210.
* 6-Deoxoteasterone <=> 3-Dehydro-6-deoxoteasterone (R07449, EC 1.14.-.-). Catalysed by steroid 3-oxidase: 127295793, 127341463.
* 6-Deoxoteasterone <=> 3-Dehydro-6-deoxoteasterone. 6-Deoxoteasterone + [Reduced NADPH---hemoprotein reductase] + Oxygen <=> 3-Dehydro-6-deoxoteasterone + [Oxidized NADPH---hemoprotein reductase] + 2 H2O (R12965, EC 1.14.19.79). Catalysed by 3beta,22alpha-dihydroxysteroid 3-dehydrogenase: 127302648.
* 6-Oxocampestanol <=> Cathasterone. 6-Oxocampestanol + Oxygen + NADPH <=> Cathasterone + NADP+ + H2O (R07430, EC 1.14.13.-). Catalysed by steroid 22S-hydroxylase: 127296297.
* Teasterone <=> 3-Dehydroteasterone (R07444, EC 1.14.-.-). Catalysed by steroid 3-oxidase: 127295793, 127341463.
* Typhasterol <=> Castasterone. Typhasterol + NADPH + H+ + Oxygen <=> Castasterone + NADP+ + H2O (R07470, EC 1.14.-.-). Catalysed by typhasterol/6-deoxotyphasterol 2alpha-hydroxylase: 127298544, 127301408, 127301410, 127301411, 127306256, 127311275, 127317744, 127342927.
* trans,trans-Farnesyl diphosphate <=> ditrans,polycis-Polyprenyl diphosphate. trans,trans-Farnesyl diphosphate + n Isopentenyl diphosphate <=> ditrans,polycis-Polyprenyl diphosphate + n Diphosphate (R05556, EC 2.5.1.87). Catalysed by ditrans,polycis-polyprenyl diphosphate synthase: 127297113, 127301798, 127307608, 127318057, 127344385.
* trans,trans-Farnesyl diphosphate <=> beta-Farnesene. trans,trans-Farnesyl diphosphate <=> beta-Farnesene + Diphosphate (R08695, EC 4.2.3.47). Catalysed by acyclic sesquiterpene synthase: 127336238.
* trans,trans-Farnesyl diphosphate <=> S-Farnesyl protein. trans,trans-Farnesyl diphosphate + Protein-cysteine <=> S-Farnesyl protein + Diphosphate (R09844, EC 2.5.1.58). Catalysed by protein farnesyltransferase subunit beta: 127343768; protein farnesyltransferase/geranylgeranyltransferase type-1 subunit alpha: 127302406.
* S-Farnesyl protein <=> Protein C-terminal S-farnesyl-L-cysteine. S-Farnesyl protein + H2O <=> Protein C-terminal S-farnesyl-L-cysteine + Peptide (R09845, EC 3.4.24.84). Catalysed by STE24 endopeptidase: 127306670; intramembrane prenyl-peptidase: 127317746.
* Protein C-terminal S-farnesyl-L-cysteine <=> Protein C-terminal S-farnesyl-L-cysteine methyl ester. S-Adenosyl-L-methionine + Protein C-terminal S-farnesyl-L-cysteine <=> S-Adenosyl-L-homocysteine + Protein C-terminal S-farnesyl-L-cysteine methyl ester (R04496, EC 2.1.1.100). Catalysed by protein-S-isoprenylcysteine O-methyltransferase: 127336326.
* Farnesylcysteine <=> 2-trans,6-trans-Farnesal. Farnesylcysteine + Oxygen + H2O <=> 2-trans,6-trans-Farnesal + L-Cysteine + Hydrogen peroxide (R09562, EC 1.8.3.5, 1.8.3.6). Catalysed by prenylcysteine oxidase / farnesylcysteine lyase: 127295249, 127302619, 127302621.
* Protein C-terminal S-farnesyl-L-cysteine <=> Protein C-terminal S-farnesyl-L-cysteine methyl ester. Protein C-terminal S-farnesyl-L-cysteine + Methanol <=> Protein C-terminal S-farnesyl-L-cysteine methyl ester + H2O (R09846, EC 3.1.1.-). Catalysed by prenylcysteine alpha-carboxyl methylesterase: 127299064, 127312621, 127343092, 127343093.
* Lanosterol <=> 4,4-Dimethyl-5alpha-cholesta-8,14,24-trien-3beta-ol. Lanosterol + 6 Reduced ferredoxin + 6 H+ + 3 Oxygen <=> 4,4-Dimethyl-5alpha-cholesta-8,14,24-trien-3beta-ol + Formate + 6 Oxidized ferredoxin + 4 H2O (R12323, EC 1.14.15.36). Catalysed by sterol 14alpha-demethylase: 127294404, 127295438, 127299218, 127306063, 127306159, 127313503, 127314227, 127317243, 127329577, 127329907, 127330913, 127331249, 127333022, 127334440, 127335184, 127336786, 127344539, 127349289, 139830038, 139833416, 139835750.
* Zymosterol <=> 5alpha-Cholest-8-en-3beta-ol. Zymosterol + NADPH + H+ <=> 5alpha-Cholest-8-en-3beta-ol + NADP+ (R07498, EC 1.3.1.72). Catalysed by Delta24-sterol reductase: 127314306.
* Acyl-carrier protein + Malonyl-CoA <=> Malonyl-[acyl-carrier protein]. Malonyl-CoA + Acyl-carrier protein <=> CoA + Malonyl-[acyl-carrier protein] (R01626, EC 2.3.1.39). Catalysed by [acyl-carrier-protein] S-malonyltransferase: 127295759.
* Acetyl-CoA + Oxaloacetate <=> Citrate. ATP + Citrate + CoA <=> ADP + Orthophosphate + Acetyl-CoA + Oxaloacetate (R00352, EC 2.3.3.8). Catalysed by ATP citrate (pro-S)-lyase: 127294597, 127299229, 127342615.
* Acetyl-CoA <=> Malonyl-CoA. ATP + Acetyl-CoA + HCO3- <=> ADP + Orthophosphate + Malonyl-CoA (R00742, EC 6.4.1.2). Catalysed by acetyl-CoA carboxylase / biotin carboxylase 1: 127325954, 127331194.
* Acetaldehyde <=> Acetate. Acetaldehyde + NAD+ + H2O <=> Acetate + NADH + H+ (R00710, EC 1.2.1.3). Catalysed by aldehyde dehydrogenase (NAD+): 127294803, 127299665, 127306282, 127306899, 127306903, 127317280, 127331418, 127335770; aldehyde dehydrogenase family 7 member A1: 127301419.
* Acetate <=> Acetyl-CoA. ATP + Acetate + CoA <=> AMP + Diphosphate + Acetyl-CoA (R00235, EC 6.2.1.1). Catalysed by acetyl-CoA synthetase: 127321113, 127334656; acetate/butyrate---CoA ligase: 127295652, 127295653.
* Propanoyl-CoA + Acetyl-CoA <=> 2-Methylacetoacetyl-CoA. Propanoyl-CoA + Acetyl-CoA <=> CoA + 2-Methylacetoacetyl-CoA (R00927, EC 2.3.1.16). Catalysed by acetyl-CoA acyltransferase 1: 127299276, 127305339.
* cis-beta-D-Glucosyl-2-hydroxycinnamate <=> cis-2-Hydroxycinnamate. cis-beta-D-Glucosyl-2-hydroxycinnamate + H2O <=> cis-2-Hydroxycinnamate + D-Glucose (R04998, EC 3.2.1.21). Catalysed by beta-glucosidase: 127296516, 127298307, 127302380, 127302383, 127302612, 127312261, 127316848, 127317107, 127317197, 127318726, 127335238, 127335239, 127335243, 127342326, 127344286, 127344847, 127344848, 127345029, 127345030, 127345031, 127345511, 127345513, 127345514, 127347343, 139829714; beta-glucosidase: 127292836, 127292839, 127292840, 127292842, 127292844, 127292845, 127306368, 127306370, 127314089, 127322773, 127342296, 127344545; beta-glucosidase: 127293254, 127293258, 127293314, 127311509, 127331824, 127335541, 127335542, 127335577, 127335579, 127335580, 127335585, 127335586, 127340828, 127348490, 139829854.
* trans-Cinnamate <=> Cinnamoyl-CoA. ATP + trans-Cinnamate + CoA <=> AMP + Diphosphate + Cinnamoyl-CoA (R02255, EC 6.2.1.12). Catalysed by 4-coumarate--CoA ligase: 127293894, 127293896, 127296751, 127306572, 127308048, 127311750, 127312277, 127318566, 127324191, 127329547, 127336710, 127336717, 127344997.
* Cinnamoyl-CoA <=> p-Coumaroyl-CoA. Cinnamoyl-CoA + [Reduced NADPH---hemoprotein reductase] + Oxygen <=> p-Coumaroyl-CoA + [Oxidized NADPH---hemoprotein reductase] + H2O (R08815, EC 1.14.14.91). Catalysed by trans-cinnamate 4-monooxygenase: 127308266, 127333043, 127341127, 127344797.
* p-Coumaroyl-CoA <=> p-Coumaroyl quinic acid. p-Coumaroyl-CoA + Quinate <=> CoA + p-Coumaroyl quinic acid (R07432, EC 2.3.1.133). Catalysed by shikimate O-hydroxycinnamoyltransferase: 127294551, 127297272, 127297386, 127301529, 127305762, 127306640, 127313857, 127315984, 127316199, 127316482, 127317247, 127317924, 127317929, 127318569, 127336648, 127337163, 127345803.
* p-Coumaroyl quinic acid <=> Chlorogenate. p-Coumaroyl quinic acid + [Reduced NADPH---hemoprotein reductase] + Oxygen <=> Chlorogenate + [Oxidized NADPH---hemoprotein reductase] + H2O (R04342, EC 1.14.14.96). Catalysed by 5-O-(4-coumaroyl)-D-quinate 3'-monooxygenase: 127318794, 127344160.
* Caffeoyl-CoA <=> Chlorogenate. Caffeoyl-CoA + Quinate <=> CoA + Chlorogenate (R01945, EC 2.3.1.133). Catalysed by shikimate O-hydroxycinnamoyltransferase: 127294551, 127297272, 127297386, 127301529, 127305762, 127306640, 127313857, 127315984, 127316199, 127316482, 127317247, 127317924, 127317929, 127318569, 127336648, 127337163, 127345803.
* Caffeoyl-CoA <=> Eriodictyol chalcone. Caffeoyl-CoA + 3 Malonyl-CoA <=> Eriodictyol chalcone + 4 CoA + 3 CO2 (R07988, EC 2.3.1.74). Catalysed by chalcone synthase: 127292658, 127292660, 127292662, 127292664, 127294961.
* p-Coumaroyl-CoA <=> Bisdemethoxycurcumin. 2 p-Coumaroyl-CoA + Malonyl-CoA + H2O <=> 3 CoA + Bisdemethoxycurcumin + 2 CO2 (R10233, EC 2.3.1.211). Catalysed by bisdemethoxycurcumin synthase: 127309512, 127312080, 127313586, 127313588, 127313848, 127313864, 127314014, 127315453, 127315989, 127322832, 127329572, 127330127, 127333325, 127333343, 127333788, 127338131, 127340625, 127348446.
* Very-long-chain acyl-CoA + Malonyl-CoA <=> Very-long-chain 3-oxoacyl-CoA. Very-long-chain acyl-CoA + Malonyl-CoA <=> Very-long-chain 3-oxoacyl-CoA + CO2 + CoA (R10825, EC 2.3.1.199). Catalysed by 3-ketoacyl-CoA synthase: 127295219, 127296394, 127296457, 127296839, 127299119, 127300137, 127300800, 127301358, 127302472, 127302473, 127305401, 127306249, 127307678, 127308203, 127309248, 127309996, 127313464, 127313472, 127317329, 127317330, 127317332, 127317335, 127327243, 127327681, 127327738, 127328208, 127332310, 127332427, 127334726, 127336110.
* Malonyl-CoA <=> Dodecanoyl-[acyl-carrier protein]. Malonyl-CoA + Acetyl-CoA <=> Dodecanoyl-[acyl-carrier protein] (R11671). Catalysed by 3-oxoacyl-[acyl-carrier protein] reductase: 127292723, 127309500, 127313764, 127317930, 127323421, 127333866, 127334314, 127345804; enoyl-[acyl-carrier protein] reductase I: 127300513, 127313398; [acyl-carrier-protein] S-malonyltransferase: 127295759.
* 4-Hydroxybenzoate + all-trans-Nonaprenyl diphosphate <=> 3-Nonaprenyl-4-hydroxybenzoate. all-trans-Nonaprenyl diphosphate + 4-Hydroxybenzoate <=> Diphosphate + 3-Nonaprenyl-4-hydroxybenzoate (R07273, EC 2.5.1.39). Catalysed by 4-hydroxybenzoate polyprenyltransferase: 127313956, 127313958, 127313965, 127313966, 127319155, 127327934, 127340764, 139829929.
* (9Z,12Z,15Z)-Octadecatrienoic acid <=> 9(S)-HPOT. (9Z,12Z,15Z)-Octadecatrienoic acid + Oxygen <=> 9(S)-HPOT (R07864, EC 1.13.11.12). Catalysed by lipoxygenase: 127294086, 127296979, 127307567, 127307568, 127307569, 127311299, 127316850, 127335021, 127341439.
* 9(S)-HPOT <=> 9,10-EOT. 9(S)-HPOT <=> 9,10-EOT + H2O (R07865, EC 4.2.1.92). Catalysed by hydroperoxide dehydratase: 127292676, 127296237, 127296241, 127306279, 127307742, 127324039.
